One subsystem of 1236608.7 (emmamglass/PATHGENN), a genome-scale metabolic model of Moraxella catarrhalis BBH18: 3 reactions and 5 genes.
The model file names no subsystems; reactions are grouped by the subsystem or pathway that their identifiers have in BiGG, VMH, KEGG or MetaCyc, so a group may be only a fragment of its pathway.
Gene identifiers with a prefix, such as nmd:NMBG2136_1006, appear to be sequence matches in KEGG and can belong to other species.

1. (5-L-Glutamyl)-Peptide:Taurine 5-Glutamyltransferase, EC 2.3.2.2
   Taurine + (5-L-Glutamyl)-peptide <-> 5-Glutamyl-taurine + Peptide  (cytosol)
   Genes: nmd:NMBG2136_1006 or ngk:NGK_0941 or nmw:NMAA_0824

2. Acetyl-Coa:Phosphate Acetyltransferase, EC 2.3.1.8
   Phosphate + Acetyl-CoA <-> Acetylphosphate + CoA  (cytosol)
   Genes: mct:MCR_1480

3. Acetate Kinase (Ec:2.7.2.1), EC 2.7.2.15
   ATP + Acetate <-> ADP + Acetylphosphate  (cytosol)
   Genes: mct:MCR_1481

Genes: nmd:NMBG2136_1006, ngk:NGK_0941, nmw:NMAA_0824, mct:MCR_1480, mct:MCR_1481

Subsystem: Taurine and hypotaurine metabolism